Reactions with no subsystem in Coxiella burnetii
Subsystem of 777.26 (emmamglass/PATHGENN), a genome-scale metabolic model of Coxiella burnetii. It holds 71 reactions and 83 genes.
Identifiers like kst:KSMBR1_2007 are KEGG genes, often of other species, which seem to stand in for this genome's matching genes.

1. 3'(2'),5'-BISPHOSPHATE-NUCLEOTIDASE-RXN, EC 3.1.3.7
   Adenosine 3-5-bisphosphate + H2O -> Phosphate + AMP  (cytosol)
   Genes: kst:KSMBR1_2007 or dal:Dalk_2742 or cbs:COXBURSA331_A0819 or cac:CA_C1092 or cbs:COXBURSA331_A0712

2. 2-Methyl-3-oxopropanoate:NAD+ oxidoreductase (CoA-propanoylating), EC 1.2.1.27
   3-Oxo-2-methylpropanoate + NAD + CoA <-> Propionyl-CoA + NADH + CO2  (cytosol)
   Genes: cbu:CBU_0927

3. Dihydrolipoamide Dehydrogenase, EC 1.8.1.4
   Dihydrolipoamide + NAD <-> Lipoamide + NADH + H+  (cytosol)
   Genes: cbu:CBU_0463

4. 3-Methyl-2-Oxobutanoate:Lipoamide Oxidoreductase(Decarboxylating And Acceptor-2-Methylpropanoylating), EC 1.2.4.4
   H+ + 3-Methyl-2-oxobutanoate + Lipoamide -> S-(2-Methylpropionyl)-dihydrolipoamide + CO2  (cytosol)
   Genes: sta:STHERM_c19760 or sfc:Spiaf_2502

5. 2-oxoisovalerate dehydrogenase, putative / 3-methyl-2-oxobutanoate dehydrogenase, putative / branched-chain alpha-keto acid dehydrogenase E1 alpha subunit, putative, EC 1.2.4.4
   2-Oxo-3-methylvalerate + H+ + Lipoamide <-> S-(2-Methylbutanoyl)-dihydrolipoamide + CO2  (cytosol)
   Genes: sta:STHERM_c19760 or sfc:Spiaf_2502

6. PYRUVATEDECARB-RXN, EC 1.2.4.1
   Pyruvate + H+ + Lipoamide -> S-Acetyldihydrolipoamide + CO2  (cytosol)
   Genes: cbu:CBU_0639 or cbs:COXBURSA331_A0804 or cbu:CBU_0693 or cbu:CBU_0640 or cbu:CBU_0461 or cbu:CBU_0692

7. menaquinol:O2 oxidoreductase (H+-transporting), EC 1.10.3.12
   O2 + 2 Menaquinol <-> 2 mql7 + 2 H2O  (cytosol)
   Genes: tap:GZ22_17090 or gmc:GY4MC1_3786 or anx:ACH33_00660 or pprt:ET464_14165

8. Pled, EC 2.7.7.65
   2 GTP <-> cdiGMP + 2 PPi + 2 H+  (cytosol)
   Genes: mmw:Mmwyl1_0655 or din:Selin_0942 or twi:Thewi_2301 or orm:HTY61_05640 or cale:FDN13_13375 or salq:SYNTR_2283 or cpaf:C6V80_04745 or ahu:A6A40_04110 or mbu:Mbur_2108 or mai:MICA_2186 or dti:Desti_1778

9. ATP:adenylylsulfate 3'-phosphotransferase, EC 2.7.1.25
   Adenylylselenate + ATP <-> 3'-Phosphoadenylylselenate + ADP + H+  (cytosol)
   Genes: pmob:HG718_01310 or nio:NITINOP_1277 or sno:Snov_3279 or rpd:RPD_1153 or rpe:RPE_1761

10. Monocarboxylic acid amide amidohydrolase, EC 3.5.1.4
   Monocarboxylic acid amide + H2O <-> NH3 + Carboxylic acid  (cytosol)
   Genes: lagg:B0E33_10030

11. N-Acetylmuramoyl-Ala amidohydrolase, EC 3.5.1.28
   N-Acetylmuramoyl-Ala + H2O <-> N-Acetyl-D-muramoate + L-Alanine  (cytosol)
   Genes: bmeg:BG04_76 or pms:KNP414_01230 or bmd:BMD_4084 or vfl:AL536_19105 or crz:D1345_13185 or brr:C1N80_05275 or cbd:CBUD_1188

12. Protein biosynthesis
   0.25 L-Arginine + 0.05 L-Histidine + 0.5 L-Alanine + 0.5 L-Asparagine + 0.5 L-Aspartate + 0.05 L-Cysteine + 0.25 L-Glutamine + 0.5 L-Glutamate + 0.5 Glycine + 0.5 L-Isoleucine + 0.5 L-Leucine + 0.5 L-Lysine + 0.25 L-Methionine + 0.5 L-Phenylalanine + 0.25 L-Proline + 0.5 L-Serine + 0.5 L-Threonine + 0.05 L-Tryptophan + 0.25 L-Tyrosine + 0.5 L-Valine + H2O + 20 ATP -> Protein biosynthesis + 20 ADP + 20 Phosphate  (cytosol)

13. Biomass Reaction
   0.4 Protein biosynthesis + 0.15 RNA transcription + 0.05 DNA replication + 0.05 Lipid + 0.2 Cofactor Pool + 20 H2O + 20 ATP -> Biomass + 20 ADP + 20 Phosphate  (cytosol)

14. O3-Acetyl-L-serine acetate-lyase (adding hydrogen sulfide), EC 2.5.1.47, 2.5.1.49
   H2S2O3 + O-Acetyl-L-serine + trdrd <-> Acetate + H+ + Sulfite + L-Cysteine + trdox  (cytosol)
   Genes: cbs:COXBURSA331_A0059 or salo:EF888_15515

15. Citrate Oxaloacetate-Lyase (Forming Acetate From The Pro-S Carboxymethyl Group Of Citrate), EC 4.1.3.6
   Citrate <-> Acetate + Oxaloacetate  (cytosol)
   Genes: cbd:CBUD_1708

16. rxn03282, EC 1.1.1.1
   5beta-Cholestane-3alpha,7alpha,26-triol + NAD <-> 3alpha,7alpha-Dihydroxy-5beta-cholestan-26-al + NADH + H+  (cytosol)
   Genes: jar:G7057_08870 or btm:MC28_2655

17. glutathione-disulfide reductase, EC 1.8.1.7
   NADH + H+ + Oxidized glutathione <-> NAD + 2 GSH  (cytosol)
   Genes: mzh:Mzhil_1631

18. 4-(phosphonooxy)threonine:NAD oxidoreductase, EC 1.1.1.262
   NAD + 4-(Phosphonooxy)-threonine -> NADH + CO2 + 3-Amino-2-oxopropyl phosphate  (cytosol)
   Genes: rhj:HZY79_12550 or cbs:COXBURSA331_A0104

19. dTDPglucose 4-epimerase, EC 5.1.3.2
   dTDPglucose <-> dTDP-galactose  (cytosol)
   Genes: cbs:COXBURSA331_A1121

20. (FeFe)-hydrogenase, EC 1.12.7.2, 1.12.99.-
   2 H+ + 2 Reducedferredoxin <-> H2 + 2 Oxidizedferredoxin  (cytosol)
   Genes: kpf:IX53_06785 or teu:TEU_02005 or atm:ANT_22050

21. Se-Adenosylselenohomocysteine hydrolase, EC 3.3.1.1
   Se-Adenosylselenohomocysteine + H2O <-> Selenohomocysteine + Adenosine  (cytosol)
   Genes: cbu:CBU_2031

22. Atp:L-Selenomethione S-Adenosyltransferase, EC 2.5.1.6
   Selenomethionine + H2O + ATP <-> Se-Adenosylselenomethionine + Phosphate + PPi + H+  (cytosol)
   Genes: cbs:COXBURSA331_A0053

23. CTP:tRNA cytidylyltransferase, EC 2.7.7.72
   tRNA with a 3' cytidine + CTP <-> tRNA with a 3' CC + PPi + H+  (cytosol)
   Genes: mkc:kam1_162 or tbd:Tbd_2360 or cbs:COXBURSA331_A2026

24. ATP:tRNA adenylyltransferase, EC 2.7.7.72
   tRNA with a 3' CC + ATP <-> tRNA with a 3' CCA end + PPi + H+  (cytosol)
   Genes: mkc:kam1_162 or tbd:Tbd_2360 or cbs:COXBURSA331_A2026

25. tRNA-guanine:queuine tRNA-ribosyltransferase, EC 2.4.2.29
   Base Q + tRNA guanine <-> tRNA queuine + Guanine  (cytosol)
   Genes: cbu:CBU_1072 or dex:HWD60_19000

26. NADH:(quinone-acceptor) oxidoreductase, EC 1.6.5.2
   Vitamin K + NADH + H+ <-> Reduced Vitamin K + NAD  (cytosol)
   Genes: cbu:CBU_1579 or dat:HRM2_16600

27. Protein N6 Octanoyl Lysine Sulfur Sulfurtransferase
   2 S + S-Adenosyl-L-methionine + Protein N6-(octanoyl)lysine <-> 5'-Deoxyadenosine + Protein N6-(lipoyl)lysine + L-Methionine + H+  (cytosol)
   Genes: cbu:CBU_1266

28. Os03g0599800 protein, EC 5.4.99.30
   UDP-L-arabinofuranose <-> UDP-L-arabinose  (cytosol)
   Genes: zmm:Zmob_0545

29. Nicotinate Nucleotide Pyrophosphate Phosphoribosyltransferase Carboxylating
   3 Quinolinate + H+ + 5 PRPP -> 13 CO + 6 PPi + 3 Nicotinate ribonucleotide  (cytosol)
   Genes: cbu:CBU_0098

30. Cytochrome C Oxidase, EC 1.7.2.1, 1.9.3.1
   4 Cytochrome c2+ + O2 + 4 H+ <-> 4 Cytochrome c3+ + 2 H2O  (cytosol)
   Genes: cbs:COXBURSA331_A0944 or hhy:Halhy_4875 or bul:BW21_3430

31. Aconitate Hydratase, Glyoxysome, EC 4.2.1.3
   Citrate <-> Isocitrate  (cytosol)
   Genes: cbu:CBU_1720

32. ATP:N-acetyl-D-glucosamine 1-phosphotransferase, EC 2.7.1.162
   N-Acetyl-beta-D-glucosamine + ATP <-> 2-acetamido-2-deoxy-1-O-phosphonato-alpha-D-glucopyranose + ADP + H+  (cytosol)
   Genes: mhey:H2LOC_009695 or cbs:COXBURSA331_A0107

33. Acylphosphatase, EC 3.6.1.7
   H2O + 1,3-Bisphospho-D-glycerate -> Phosphate + H+ + 3-Phosphoglycerate  (cytosol)
   Genes: cbs:COXBURSA331_A0091

34. UDP-N-acetyl-D-glucosamine:protein-O-beta-N-acetyl-D-glucosaminyl transferase, EC 2.4.1.255
   [Protein]-L-serine + UDP-N-acetylglucosamine <-> [Protein]-3-O-(N-acetyl-D-glucosaminyl)-L-serine + UDP  (cytosol)
   Genes: bfz:BAU07_15440 or mko:MKLM6_3566

35. Udp Glucose Nad 6 Oxidoreductase
   H2O + NAD + UDP-glucose -> NADH + 4 H+ + UDPglucuronate  (cytosol)
   Genes: cbu:CBU_0846

36. Cyanoglycoside glucohydrolase, EC 3.2.1.21
   Cyanoglycoside + H2O <-> Cyanohydrin + D-Glucose  (cytosol)
   Genes: lxy:O159_27230

37. [enzyme]-S-sulfanylcysteine:tRNA-uridine sulfurtransferase(ATP-hydrolysing), EC 2.8.1.4
   tRNA uridine + C15812 + ATP <-> tRNA containing s2U + C15811 + PPi + AMP  (cytosol)
   Genes: cbs:COXBURSA331_A1298

38. Methanol Hydrogen Peroxide Oxidoreductase, EC 1.11.1.21, 1.11.1.6, 1.11.1.7
   H2O2 + Methanol -> Formaldehyde + 2 H2O  (cytosol)
   Genes: cbs:COXBURSA331_A0385

39. glycerol-3-phosphate acyltransferase (C14:0), EC 2.3.1.15
   Glycerol-3-phosphate + Myristoyl-ACP -> 1-tetradecanoyl-sn-glycerol 3-phosphate + ACP  (cytosol)

40. 1-tetradecanoyl-sn-glycerol 3-phosphate O-acyltransferase (n-C14:0), EC 2.3.1.51
   1-tetradecanoyl-sn-glycerol 3-phosphate + H+ + Myristoyl-ACP -> 1,2-ditetradecanoyl-sn-glycerol 3-phosphate + ACP  (cytosol)

41. Phosphatidate phosphatase (n-C14:0), EC 3.1.3.4
   1,2-ditetradecanoyl-sn-glycerol 3-phosphate + H2O -> 1,2-Diacyl-sn-glycerol ditetradecanoyl + Phosphate + H+  (cytosol)

42. myristoyl-UDP-glucosyltransferase (monoglucosyl)
   UDP-glucose + 1,2-Diacyl-sn-glycerol ditetradecanoyl -> UDP + Monoglucosyl-1,2 dimyristoylglycerol  (cytosol)

43. myristoyl-UDP-glucosyltransferase (diglucosyl)
   Monoglucosyl-1,2 dimyristoylglycerol + UDP-glucose -> Diglucosyl-1,2 dimyristoylglycerol + UDP  (cytosol)

44. Lipid composition
   0.005 Phosphatidylglycerophosphate ditetradecanoyl + 0.005 Phosphatidylglycerophosphate dihexadecanoyl + 0.005 Phosphatidylglycerol dioctadecanoyl + 0.005 Diglucosyl-1,2 dipalmitoylglycerol + 0.005 Diglucosyl-1,2 dimyristoylglycerol + 0.005 Monoglucosyl-1,2 dipalmitoylglycerol + 0.005 Monoglucosyl-1,2 dimyristoylglycerol -> Lipid  (cytosol)

45. CDP-diacylglycerol synthetase (n-C14:0), EC 2.7.7.41
   CTP + 1,2-ditetradecanoyl-sn-glycerol 3-phosphate -> CDP-1,2-ditetradecanoylglycerol + PPi + H+  (cytosol)

46. Phosphatidylglycerol synthase (n-C14:0), EC 2.7.8.5
   Glycerol-3-phosphate + CDP-1,2-ditetradecanoylglycerol -> Phosphatidylglycerophosphate ditetradecanoyl + CMP  (cytosol)

47. para-aminobenzoate synthetase component II
   L-Glutamine + Chorismate -> Pyruvate + L-Glutamate + H+ + ABEE  (cytosol)

48. Cofactor Pool
   0.005 BIOT + 0.005 PAN + 0.005 Pyridoxol + 0.005 Folate + 0.005 Nicotinamide + 0.005 ABEE + 0.005 Riboflavin + 0.005 Thiamin + 0.005 Co2+ + 0.005 Mn2+ + 0.005 Mg + 0.005 Na+ + 0.005 Ca2+ + 0.005 Fe2+ + 0.005 K+ + 0.005 Cl- + 0.005 Acetyl-CoA + 0.0005 CoA + 0.0005 FAD + 0.005 NAD + 0.005 NADH + 0.005 NADP + 0.005 NADPH + 0.005 ATP + 0.005 ADP + 0.5 Phosphate + 0.005 PPi + 0.005 GTP + 0.005 GDP -> Cofactor Pool  (cytosol)

49. Fatty Acid Biosynthesis (N-C18:0)
   16 NADPH + 15 H+ + Acetoacetyl-ACP + 7 Malonyl-acyl-carrierprotein- -> Octadecanoyl-ACP + 8 H2O + 16 NADP + 7 CO2 + 7 ACP  (cytosol)

50. 1-octadecanoyl-sn-glycerol 3-phosphate O-acyltransferase (n-C18:0), EC 2.3.1.51
   1-octadecanoyl-sn-glycerol 3-phosphate + 2 H+ + Octadecanoyl-ACP -> 1,2-dioctadecanoyl-sn-glycerol 3-phosphate + ACP  (cytosol)

51. CDP-diacylglycerol synthetase (n-C18:0), EC 2.7.7.41
   CTP + 1,2-dioctadecanoyl-sn-glycerol 3-phosphate -> CDP-1,2-dioctadecanoylglycerol + PPi + H+  (cytosol)

52. Phosphatidylglycerol synthase (n-C18:0), EC 2.7.8.5
   Glycerol-3-phosphate + CDP-1,2-dioctadecanoylglycerol -> CMP + Phosphatidylglycerophosphate dioctadecanoyl  (cytosol)

53. phosphatidylglycerol phosphate phosphatase (n-C18:0), EC 3.1.3.27
   Phosphatidylglycerophosphate dioctadecanoyl + H2O -> Phosphatidylglycerol dioctadecanoyl + Phosphate + H+  (cytosol)

54. glycerol-3-phosphate acyltransferase (C18:0), EC 2.3.1.15
   H+ + Glycerol-3-phosphate + Octadecanoyl-ACP -> ACP + 1-octadecanoyl-sn-glycerol 3-phosphate  (cytosol)

55. DNA replication
   dATP + 0.5 dCTP + TTP + 0.5 dGTP + 4 ATP + H2O -> DNA replication + 4 ADP + 4 Phosphate + PPi  (cytosol)

56. 4-amino-2-methyl-5-phosphomethylpyrimidine synthetase
   H2O + AIR -> 2 Formate + 4 H+ + 4-Amino-5-phosphomethyl-2-methylpyrimidine  (cytosol)

57. ubiquinol:O2 oxidoreductase, EC 1.10.3.10, 1.10.3.11
   O2 + 2 QH2 -> 2 H2O + 2 Q  (cytosol)

58. RNA transcription
   0.5 CTP + 0.5 UTP + 2 ATP + 0.5 GTP + H2O -> RNA transcription + 2 ADP + 2 Phosphate + PPi  (cytosol)

59. Glycerol-3-Phosphate: Acyl-Coa Acyltransferase (16:0), EC 2.3.1.15
   H+ + Glycerol-3-phosphate + Palmitoyl-CoA -> CoA + 1-hexadecanoyl-sn-glycerol 3-phosphate  (cytosol)

60. palmitoyl-1-acylglycerol-3-phosphate O-acyltransferase, EC 2.3.1.51
   1-hexadecanoyl-sn-glycerol 3-phosphate + Palmitoyl-CoA -> 1,2-dihexadecanoyl-sn-glycerol 3-phosphate + CoA  (cytosol)

61. CDP-diacylglycerol synthetase (n-C16:0), EC 2.7.7.41
   CTP + 1,2-dihexadecanoyl-sn-glycerol 3-phosphate -> PPi + H+ + CDP-1,2-dihexadecanoylglycerol  (cytosol)

62. Phosphatidylglycerol synthase (n-C16:0), EC 2.7.8.5
   CDP-1,2-dihexadecanoylglycerol + Glycerol-3-phosphate -> Phosphatidylglycerophosphate dihexadecanoyl + CMP  (cytosol)

63. Phosphatidate phosphatase (n-C16:0), EC 3.1.3.4
   H2O + 1,2-dihexadecanoyl-sn-glycerol 3-phosphate -> Phosphate + H+ + 1,2-Diacyl-sn-glycerol dihexadecanoyl  (cytosol)

64. palmitoyl-UDP-glucosyltransferase (monoglucosyl)
   1,2-Diacyl-sn-glycerol dihexadecanoyl + UDP-glucose -> Monoglucosyl-1,2 dipalmitoylglycerol + UDP  (cytosol)

65. palmitoyl-UDP-glucosyltransferase (diglucosyl)
   UDP-glucose + Monoglucosyl-1,2 dipalmitoylglycerol -> Diglucosyl-1,2 dipalmitoylglycerol + UDP  (cytosol)

66. NCAIR synthetase and NCAIR mutase
   ATP + H2CO3 + AIR -> ADP + Phosphate + H+ + 5'-Phosphoribosyl-4-carboxy-5-aminoimidazole  (cytosol)

67. Acetyl-Coa Carboxylase (Biotin-Dependent), EC 6.4.1.2
   Carboxybiotin-carboxyl-carrier protein + Acetyl-CoA <-> Holo-[carboxylase] + Malonyl-CoA  (cytosol)
   Genes: cbu:CBU_0893 or cbu:CBU_1510

68. B-Ketoacyl Synthetase (Palmitate, N-C16:0)
   14 NADPH + Acetyl-CoA + 20 H+ + 7 Malonyl-CoA -> 6 H2O + 14 NADP + 8 CoA + 7 CO2 + Palmitate  (cytosol)

69. biotin carboxylase, EC 6.3.4.14
   ATP + H2CO3 + Holo-[carboxylase] <-> ADP + Phosphate + H+ + Carboxybiotin-carboxyl-carrier protein  (cytosol)
   Genes: cbu:CBU_1726

70. Hydrogen selenide:NADP+ oxidoreductase, EC 1.8.1.2
   3 H2O + 3 NADPH + Selenide -> 3 NADP + 10 H+ + Selenite  (cytosol)

71. Hydrogen-sulfide:ferredoxin oxidoreductase, EC 1.8.7.1
   7 H+ + Selenite + 6 Reducedferredoxin -> 3 H2O + Selenide + 6 Oxidizedferredoxin  (cytosol)

Genes: kst:KSMBR1_2007, dal:Dalk_2742, cbs:COXBURSA331_A0819, cac:CA_C1092, cbs:COXBURSA331_A0712, cbu:CBU_0927, cbu:CBU_0463, tap:GZ22_17090, gmc:GY4MC1_3786, anx:ACH33_00660, pprt:ET464_14165, mmw:Mmwyl1_0655, din:Selin_0942, twi:Thewi_2301, orm:HTY61_05640, cale:FDN13_13375, salq:SYNTR_2283, cpaf:C6V80_04745, ahu:A6A40_04110, mbu:Mbur_2108, mai:MICA_2186, dti:Desti_1778, pmob:HG718_01310, nio:NITINOP_1277, sno:Snov_3279, rpd:RPD_1153, rpe:RPE_1761, lagg:B0E33_10030, sta:STHERM_c19760, sfc:Spiaf_2502, bmeg:BG04_76, pms:KNP414_01230, bmd:BMD_4084, vfl:AL536_19105, crz:D1345_13185, brr:C1N80_05275, cbd:CBUD_1188, cbs:COXBURSA331_A0059, salo:EF888_15515, cbu:CBU_0893, cbu:CBU_1510, jar:G7057_08870, btm:MC28_2655, mzh:Mzhil_1631, rhj:HZY79_12550, cbs:COXBURSA331_A0104, cbs:COXBURSA331_A1121, cbu:CBU_0639, cbs:COXBURSA331_A0804, cbu:CBU_0693, cbu:CBU_0640, cbu:CBU_0461, cbu:CBU_0692, kpf:IX53_06785, teu:TEU_02005, atm:ANT_22050, cbu:CBU_2031, cbs:COXBURSA331_A0053, mkc:kam1_162, tbd:Tbd_2360, cbs:COXBURSA331_A2026, cbd:CBUD_1708, cbu:CBU_1072, dex:HWD60_19000, cbu:CBU_1579, dat:HRM2_16600, cbu:CBU_1266, zmm:Zmob_0545, cbu:CBU_0098, cbs:COXBURSA331_A0944, hhy:Halhy_4875, bul:BW21_3430, cbu:CBU_1720, mhey:H2LOC_009695, cbs:COXBURSA331_A0107, cbs:COXBURSA331_A0091, bfz:BAU07_15440, mko:MKLM6_3566, cbu:CBU_0846, cbu:CBU_1726, lxy:O159_27230, cbs:COXBURSA331_A1298, cbs:COXBURSA331_A0385